One subsystem of GCA_002925905.1 (dienerlab/2026_strain_course), a genome-scale metabolic model of an organism or community that the file does not name: 33 reactions and 14 genes.

- CoA + 3-Oxoadipyl-CoA → Acetyl-CoA + Succinyl-CoA in the cytosol. Succinyl-CoA:acetyl-CoA C-acyltransferase (EC 2.3.1.16, 2.3.1.9), encoded by PRDB01000001_1_454 or PRDB01000006_1_122 or PRDB01000007_1_12 or PRDB01000009_1_35 or PRDB01000015_1_96.
- 2 Acetyl-CoA ⇌ CoA + Acetoacetyl-CoA in the cytosol. Acetyl-CoA:acetyl-CoA C-acetyltransferase (EC 2.3.1.16, 2.3.1.9), encoded by PRDB01000001_1_454 or PRDB01000006_1_122 or PRDB01000007_1_12 or PRDB01000009_1_35 or PRDB01000015_1_96.
- H+ + NADPH + Acetoacetyl-CoA → NADP + (R)-3-Hydroxybutanoyl-CoA in the cytosol. (R)-3-Hydroxybutanoyl-CoA:NADP+ oxidoreductase (EC 1.1.1.36), encoded by PRDB01000001_1_455 or PRDB01000009_1_36 or PRDB01000015_1_12 or PRDB01000022_1_4.
- (R)-3-Hydroxybutanoyl-CoA ⇌ H2O + Crotonyl-CoA in the cytosol. (3R)-3-Hydroxybutanoyl-CoA hydro-lyase (EC 4.2.1.55), encoded by PRDB01000002_1_3 or PRDB01000007_1_2.
- (S)-3-Hydroxybutyryl-CoA ⇌ H2O + Crotonyl-CoA in the cytosol. (S)-3-Hydroxybutanoyl-CoA hydro-lyase (EC 4.2.1.55), encoded by PRDB01000002_1_3 or PRDB01000007_1_2.
- H2O + H+ + Crotonyl-CoA ⇌ 3-Hydroxybutanoyl-CoA in the cytosol. rxn03874 (EC 4.2.1.55), encoded by PRDB01000002_1_3 or PRDB01000007_1_2.
- H2O + H+ + Crotonyl-CoA ⇌ 3-Hydroxybutyryl-CoA in the cytosol. 3-Hydroxybutyryl-CoA-hydratase (EC 4.2.1.55), encoded by PRDB01000002_1_3 or PRDB01000007_1_2 or PRDB01000007_1_8 or PRDB01000007_1_9.
- 2 H+ + NADPH + Acetoacetyl-CoA → NADP + 3-Hydroxybutanoyl-CoA in the cytosol. (S)-3-Hydroxybutanoyl-CoA:NADP+ oxidoreductase (EC 1.1.1.36), encoded by PRDB01000001_1_455 or PRDB01000007_1_10 or PRDB01000009_1_36 or PRDB01000015_1_12 or PRDB01000022_1_4.
- NAD + M_3_Hydroxybutyryl_CoA ⇌ 2 H+ + NADH + Acetoacetyl-CoA in the cytosol. 3_Hydroxybutyryl_CoA_reductase (EC 1.1.1.36), encoded by PRDB01000001_1_455 or PRDB01000009_1_36 or PRDB01000015_1_12 or PRDB01000022_1_4.
- Acetyl-CoA + Propionyl-CoA ⇌ CoA + 2-Methylacetoacetyl-CoA in the cytosol. acetyl-CoA:propanoyl-CoA 2-C-acetyltransferase (EC 2.3.1.16, 2.3.1.9), encoded by PRDB01000001_1_454 or PRDB01000006_1_122 or PRDB01000007_1_12 or PRDB01000009_1_35 or PRDB01000015_1_96.
- Acetyl-CoA + Butyryl-CoA ⇌ CoA + 3-Oxohexanoyl-CoA in the cytosol. butanoyl-CoA:acetyl-CoA C-butanoyltransferase (EC 2.3.1.16, 2.3.1.9), encoded by PRDB01000001_1_454 or PRDB01000006_1_122 or PRDB01000007_1_12 or PRDB01000009_1_35 or PRDB01000015_1_96.
- H+ + NADPH + 3-Oxohexanoyl-CoA ⇌ NADP + (R)-Hydroxyhexanoyl-CoA in the cytosol. (3R)-3-Hydroxyacyl-CoA:NADP+ oxidoreductase (EC 1.1.1.36), encoded by PRDB01000001_1_455 or PRDB01000009_1_36 or PRDB01000015_1_12 or PRDB01000022_1_4.
- Acetyl-CoA + Octanoyl-CoA ⇌ CoA + 3-Oxodecanoyl-CoA in the cytosol. Octanoyl-CoA:acetyl-CoA C-acyltransferase (EC 2.3.1.16, 2.3.1.9), encoded by PRDB01000001_1_454 or PRDB01000006_1_122 or PRDB01000007_1_12 or PRDB01000009_1_35 or PRDB01000015_1_96.
- H+ + NADPH + 3-Oxodecanoyl-CoA ⇌ NADP + (R)-Hydroxydecanoyl-CoA in the cytosol. (3R)-3-Hydroxyacyl-CoA:NADP+ oxidoreductase (EC 1.1.1.36), encoded by PRDB01000001_1_455 or PRDB01000009_1_36 or PRDB01000015_1_12 or PRDB01000022_1_4.
- Acetyl-CoA + Myristoyl-CoA ⇌ CoA + 3-Oxopalmitoyl-CoA in the cytosol. myristoyl-CoA:acetylCoA C-myristoyltransferase (EC 2.3.1.16, 2.3.1.9), encoded by PRDB01000001_1_454 or PRDB01000006_1_122 or PRDB01000007_1_12 or PRDB01000009_1_35 or PRDB01000015_1_96.
- Acetyl-CoA + Decanoyl-CoA ⇌ CoA + 3-Oxododecanoyl-CoA in the cytosol. Decanoyl-CoA:acetyl-CoA C-acyltransferase (EC 2.3.1.16, 2.3.1.9), encoded by PRDB01000001_1_454 or PRDB01000006_1_122 or PRDB01000007_1_12 or PRDB01000009_1_35 or PRDB01000015_1_96.
- H+ + NADPH + 3-Oxododecanoyl-CoA ⇌ NADP + (R)-3-Hydroxydodecanoyl-CoA in the cytosol. (R)-Hydroxyacyl-CoA:NADP oxidoreductase (EC 1.1.1.36), encoded by PRDB01000001_1_455 or PRDB01000009_1_36 or PRDB01000015_1_12 or PRDB01000022_1_4.
- Acetyl-CoA + Hexanoyl-CoA ⇌ CoA + 3-Oxooctanoyl-CoA in the cytosol. Hexanoyl-CoA:acetyl-CoA C-acyltransferase (EC 2.3.1.16, 2.3.1.9), encoded by PRDB01000001_1_454 or PRDB01000006_1_122 or PRDB01000007_1_12 or PRDB01000009_1_35 or PRDB01000015_1_96.
- H+ + NADPH + 3-Oxooctanoyl-CoA ⇌ NADP + (R)-Hydroxyoctanoyl-CoA in the cytosol. (3R)-3-Hydroxyacyl-CoA:NADP+ oxidoreductase (EC 1.1.1.36), encoded by PRDB01000001_1_455 or PRDB01000009_1_36 or PRDB01000015_1_12 or PRDB01000022_1_4.
- CoA + Benzoyl acetyl-CoA ⇌ H+ + Acetyl-CoA + Benzoyl-CoA in the cytosol. rxn03796 (EC 2.3.1.16, 2.3.1.9), encoded by PRDB01000001_1_454 or PRDB01000006_1_122 or PRDB01000007_1_12 or PRDB01000009_1_35 or PRDB01000015_1_96.
- Acetyl-CoA + Acyl-CoA ⇌ CoA + 3-Oxoacyl-CoA in the cytosol. Acyl-CoA:acetyl-CoA C-acyltransferase (EC 2.3.1.16, 2.3.1.9), encoded by PRDB01000001_1_454 or PRDB01000006_1_122 or PRDB01000007_1_12 or PRDB01000009_1_35 or PRDB01000015_1_96.
- NADP + (R)-3-Hydroxyacyl-CoA ⇌ H+ + NADPH + 3-Oxoacyl-CoA in the cytosol. (3R)-3-Hydroxyacyl-CoA:NADP+ oxidoreductase (EC 1.1.1.36), encoded by PRDB01000001_1_455 or PRDB01000009_1_36 or PRDB01000022_1_4.
- Acetyl-CoA + Lauroyl-CoA ⇌ CoA + 3-Oxotetradecanoyl-CoA in the cytosol. Lauroyl-CoA:acetyl-CoA C-acyltransferase (EC 2.3.1.16, 2.3.1.9), encoded by PRDB01000001_1_454 or PRDB01000006_1_122 or PRDB01000007_1_12 or PRDB01000009_1_35 or PRDB01000015_1_96.
- H+ + NADPH + 3-Oxotetradecanoyl-CoA ⇌ NADP + (R)-3-hydroxytetradecanoyl-coa in the cytosol. (3R)-3-Hydroxyacyl-CoA:NADP+ oxidoreductase (EC 1.1.1.36), encoded by PRDB01000001_1_455 or PRDB01000009_1_36 or PRDB01000015_1_12 or PRDB01000022_1_4.
- Acetyl-CoA + OPC6-CoA ⇌ CoA + 3-Oxo-OPC8-CoA in the cytosol. rxn07681 (EC 2.3.1.16, 2.3.1.9), encoded by PRDB01000001_1_454 or PRDB01000006_1_122 or PRDB01000007_1_12 or PRDB01000009_1_35 or PRDB01000015_1_96.
- Acetyl-CoA + OPC4-CoA ⇌ CoA + 3-Oxo-OPC6-CoA in the cytosol. rxn07685 (EC 2.3.1.16, 2.3.1.9), encoded by PRDB01000001_1_454 or PRDB01000006_1_122 or PRDB01000007_1_12 or PRDB01000009_1_35 or PRDB01000015_1_96.
- Acetyl-CoA + (+)-7-Isojasmonic acid CoA ⇌ CoA + 3-Oxo-OPC4-CoA in the cytosol. rxn07689 (EC 2.3.1.16, 2.3.1.9), encoded by PRDB01000001_1_454 or PRDB01000006_1_122 or PRDB01000007_1_12 or PRDB01000009_1_35 or PRDB01000015_1_96.
- Acetyl-CoA + (4Z,7Z,10Z,13Z,16Z,19Z)-Docosahexaenoyl-CoA ⇌ CoA + (6Z,9Z,12Z,15Z,18Z,21Z)-3-Oxotetracosahexa-6,9,12,15,18,21-enoyl-CoA in the cytosol. rxn07727 (EC 2.3.1.16, 2.3.1.9), encoded by PRDB01000001_1_454 or PRDB01000006_1_122 or PRDB01000007_1_12 or PRDB01000009_1_35 or PRDB01000015_1_96.
- Acetyl-CoA + (4Z,7Z,10Z,13Z,16Z)-Docosapentaenoyl-CoA ⇌ CoA + (6Z,9Z,12Z,15Z,18Z)-3-Oxotetracosapenta-6,9,12,15,18-enoyl-CoA in the cytosol. rxn07743 (EC 2.3.1.16, 2.3.1.9), encoded by PRDB01000001_1_454 or PRDB01000006_1_122 or PRDB01000007_1_12 or PRDB01000009_1_35 or PRDB01000015_1_96.
- CoA + 7-Methyl-3-oxo-6-octenoyl-CoA ⇌ Acetyl-CoA + 5-Methylhex-4-enoyl-CoA in the cytosol. 7-methyl-3-oxo-6-octenoyl-CoA:acetyl-CoA C-acyltransferase (EC 2.3.1.16, 2.3.1.9), encoded by PRDB01000001_1_454 or PRDB01000006_1_122 or PRDB01000007_1_12 or PRDB01000009_1_35 or PRDB01000015_1_96.
- CoA + 5-Methyl-3-oxo-4-hexenoyl-CoA ⇌ H+ + Acetyl-CoA + Dimethylacryloyl-CoA in the cytosol. 3-methylcrotonyl-CoA:acetyl-CoA C-acyltransferase (EC 2.3.1.16, 2.3.1.9), encoded by PRDB01000001_1_454 or PRDB01000006_1_122 or PRDB01000007_1_12 or PRDB01000009_1_35 or PRDB01000015_1_96.
- CoA + 3alpha,7alpha-Dihydroxy-5beta-24-oxocholestanoyl-CoA → Propionyl-CoA + Chenodeoxyglycocholoyl-CoA in the cytosol. acetyl-CoA C-acyltransferase, putative / 3-ketoacyl-CoA thiolase, putative (EC 2.3.1.16, 2.3.1.9), encoded by PRDB01000001_1_454 or PRDB01000006_1_122 or PRDB01000007_1_12 or PRDB01000009_1_35 or PRDB01000015_1_96.
- CoA + 3-Oxostearoyl-CoA → H+ + Acetyl-CoA + Palmitoyl-CoA in the cytosol. 3-ketoacyl-CoA thiolase (EC 2.3.1.16, 2.3.1.9), encoded by PRDB01000001_1_454 or PRDB01000006_1_122 or PRDB01000007_1_12 or PRDB01000009_1_35 or PRDB01000015_1_96.

Genes: PRDB01000001_1_454, PRDB01000006_1_122, PRDB01000007_1_12, PRDB01000009_1_35, PRDB01000015_1_96, PRDB01000001_1_455, PRDB01000009_1_36, PRDB01000015_1_12, PRDB01000022_1_4, PRDB01000002_1_3, PRDB01000007_1_2, PRDB01000007_1_10, PRDB01000007_1_8, PRDB01000007_1_9

Subsystem: PWY-8425